Organism: Homo sapiens
Category: Metabolic

## Reactions
1. NADH + Dihydroxyacetone phosphate + Hydrogen Ion => NAD + Glycerol 3-phosphate; catalysed by Glycerol-3-phosphate dehydrogenase [NAD(+)], cytoplasmic (GPD1)
2. Heneicosanoyl-CoA + Glycerol 3-phosphate => Coenzyme A + LPA(21:0/0:0); catalysed by Glycerol-3-phosphate acyltransferase 1, mitochondrial (GPAM)
3. LPA(21:0/0:0) + Isononadecanoyl-CoA => Coenzyme A + PA(21:0/i-19:0); catalysed by 1-acyl-sn-glycerol-3-phosphate acyltransferase alpha (AGPAT1)
4. Water + PA(21:0/i-19:0) => DG(21:0/i-19:0/0:0) + Phosphate; catalysed by Phosphatidate phosphatase LPIN1 (LPIN1)
5. DG(21:0/i-19:0/0:0) + Pentadecanoyl-CoA => Coenzyme A + TG(21:0/i-19:0/15:0); catalysed by Diacylglycerol O-acyltransferase 1 (DGAT1)

## Linked pathways
Glycolysis via Dihydroxyacetone phosphate

## Proteins
Glycerol-3-phosphate acyltransferase 1, mitochondrial (GPAM, Q9HCL2); Glycerol-3-phosphate dehydrogenase [NAD(+)], cytoplasmic (GPD1, P21695); 1-acyl-sn-glycerol-3-phosphate acyltransferase alpha (AGPAT1, Q99943); Diacylglycerol O-acyltransferase 1 (DGAT1, O75907); Phosphatidate phosphatase LPIN1 (LPIN1, Q14693)

## Metabolites
Coenzyme A; DG(21:0/i-19:0/0:0); Dihydroxyacetone phosphate; Glycerol 3-phosphate; Heneicosanoyl-CoA; Hydrogen Ion; Isononadecanoyl-CoA; LPA(21:0/0:0); NAD; NADH; PA(21:0/i-19:0); Pentadecanoyl-CoA; Phosphate; TG(21:0/i-19:0/15:0); Water

## Summary
A triglyceride (TG, triacylglycerol, TAG, or triacylglyceride) is an ester derived from glycerol and three fatty acids. Triglycerides are the main constituents of body fat in humans and other animals, as well as vegetable fat. They are also present in the blood to enable the bidirectional transference of adipose fat and blood glucose from the liver, and are a major component of human skin oils. (Wikipedia) De novo biosynthesis of triglycerides is also known as the phosphatidic acid pathway, and it is mainly associated with the liver and adipose tissue. All membrane-localized enzymes are coloured dark green in the image. First, dihydroxyacetone phosphate (or glycerone phosphate) from glycolysis is used by the cytosolic enzyme glycerol-3-phosphate dehydrogenase [NAD(+)] to synthesize sn-glycerol 3-phosphate. Second, the mitochondrial outer membrane enzyme glycerol-3-phosphate acyltransferase esterifies an acyl-group to the sn-1 position of sn-glycerol 3-phosphate to form 1-acyl-sn-glycerol 3-phosphate (lysophosphatidic acid or LPA). The next three steps are localized to the endoplasmic reticulum membrane. The enzyme 1-acyl-sn-glycerol-3-phosphate acyltransferase converts LPA into phosphatidic acid (1,2-diacyl-sn-glycerol 3-phosphate) by esterifying an acyl-group to the sn-2 position of the glycerol backbone. Next, magnesium-dependent phosphatidate phosphatase catalyzes the conversion of phosphatidic acid into diacylglycerol. Last, the enzyme diacylglycerol O-acyltransferase synthesizes triacylglycerol from diacylglycerol and a fatty acyl-CoA.

## References
PMID 18238778, PMID 21873652, PMID 16214399, PMID 8944226, PMID 24549054, PMID 7772607, PMID 14702039, PMID 17974005

Pathway: De Novo Triacylglycerol Biosynthesis TG(21:0/i-19:0/15:0) (SMP0035870, PW036772)